Cardiolipin Biosynthesis CL(15:0/a-15:0/i-17:0/a-21:0) (PW306218)

Organism: Mus musculus
Category: Metabolic
Propagated by homology from PW224247

Description
Cardiolipin (CL) is an important component of the inner mitochondrial membrane where it constitutes about 20% of the total lipid composition. It is essential for the optimal function of numerous enzymes that are involved in mitochondrial energy metabolism (Wikipedia). Cardiolipin biosynthesis occurs mainly in the mitochondria, but there also exists an alternative synthesis route for CDP-diacylglycerol that takes place in the endoplasmic reticulum. This second route may supplement this pathway. All membrane-localized enzymes are coloured dark green in the image. First, dihydroxyacetone phosphate (or glycerone phosphate) from glycolysis is used by the cytosolic enzyme glycerol-3-phosphate dehydrogenase [NAD(+)] to synthesize sn-glycerol 3-phosphate. Second, the mitochondrial outer membrane enzyme glycerol-3-phosphate acyltransferase esterifies an acyl-group to the sn-1 position of sn-glycerol 3-phosphate to form 1-acyl-sn-glycerol 3-phosphate (lysophosphatidic acid or LPA). Third, the enzyme 1-acyl-sn-glycerol-3-phosphate acyltransferase converts LPA into phosphatidic acid (PA or 1,2-diacyl-sn-glycerol 3-phosphate) by esterifying an acyl-group to the sn-2 position of the glycerol backbone. PA is then transferred to the inner mitochondrial membrane to continue cardiolipin synthesis. Fourth, magnesium-dependent phosphatidate cytidylyltransferase catalyzes the conversion of PA into CDP-diacylglycerol. Fifth, CDP-diacylglycerol--glycerol-3-phosphate 3-phosphatidyltransferase synthesizes phosphatidylglycerophosphate (PGP). Sixth, phosphatidylglycerophosphatase and protein-tyrosine phosphatase dephosphorylates PGP to form phosphatidylglycerol (PG). Last, cardiolipin synthase catalyzes the synthesis of cardiolipin by transferring a phosphatidyl group from a second CDP-diacylglycerol to PG. It requires a divalent metal cation cofactor.

Reactions among these elements
1. Dihydroxyacetone phosphate + NADH => Glycerol 3-phosphate + NAD; catalysed by Glycerol-3-phosphate dehydrogenase [NAD(+)], cytoplasmic (Gpd1)
2. CDP-DG(15:0/15:0) + Glycerol 3-phosphate => PGP(15:0/15:0) + Cytidine monophosphate; catalysed by CDP-diacylglycerol--glycerol-3-phosphate 3-phosphatidyltransferase, mitochondrial

Proteins
Glycerol-3-phosphate dehydrogenase [NAD(+)], cytoplasmic (Gpd1, P13707); Glycerol-3-phosphate dehydrogenase [NAD(+)], cytoplasmic (Gpd1, Q5DTS5); 1-Acyl-sn-glycerol-3-phosphate acyltransferase epsilon (Agpat5, Q9D1E8); 1-acyl-sn-glycerol-3-phosphate acyltransferase epsilon (Agpat5, Q8CGN6); Phosphatidate cytidylyltransferase 2 (Cds2, Q99L43); Phosphatidate cytidylyltransferase 2 (Cds2, Q6NSU1); CDP-diacylglycerol--glycerol-3-phosphate 3-phosphatidyltransferase, mitochondrial (Pgs1, Q8BHF7); CDP-diacylglycerol--glycerol-3-phosphate 3-phosphatidyltransferase, mitochondrial (Pgs1, Q8R4R7); Phosphatidylglycerophosphatase and protein-tyrosine phosphatase 1 (Ptpmt1, Q66GT5); Phosphatidylglycerophosphatase and protein-tyrosine phosphatase 1 (Ptpmt1, Q9D622); Glycerol-3-phosphate acyltransferase; Cardiolipin synthase

Genes in the diagram
Gpam, Crls1

Metabolites
CDP-DG(15:0/15:0); Coenzyme A; Cytidine monophosphate; Cytidine triphosphate; Dihydroxyacetone phosphate; Glycerol 3-phosphate; Hydrogen Ion; LysoPA(15:0/0:0); NAD; NADH; Oleoyl-CoA; PA(15:0/15:0); PG(16:0/16:0); PGP(15:0/15:0); Phosphate; Pyrophosphate; Tetradecanoyl-CoA ; Water